2-oxoisovalerate decarboxylation to isobutanoyl-CoA in an organism or community that the file does not name
Subsystem of L_lactis_310 (DriesClose/Validation-PaRMMoSaHN), a genome-scale metabolic model of an organism or community that the file does not name. It holds 21 reactions and 5 genes.

- Pyruvate + NAD + CoA → CO2 + NADH + Acetyl-CoA in the cytosol. pyruvate:NAD+ 2-oxidoreductase (CoA-acetylating) (EC 1.8.1.4, 1.6.4.3), encoded by (MAHDIM_00660 and MAHDIM_00665) or MAHDIM_00650 or MAHDIM_00655 or MAHDIM_11785.
- NAD + Glycine + Tetrahydrofolate → CO2 + NADH + NH3 + 5-10-Methylenetetrahydrofolate in the cytosol. glycine synthase (EC 1.8.1.4, 1.6.4.3), encoded by MAHDIM_00650 or MAHDIM_11785.
- NAD + Dihydrolipoamide ⇌ H+ + NADH + Lipoamide in the cytosol. Dihydrolipoamide:NAD+ oxidoreductase (EC 1.8.1.4, 1.6.4.3), encoded by MAHDIM_00650 or MAHDIM_11785.
- H+ + 3-Methyl-2-oxobutanoate + Lipoamide → CO2 + S-(2-Methylpropionyl)-dihydrolipoamide in the cytosol. 3-methyl-2-oxobutanoate:[dihydrolipoyllysine-residue (2-methylpropanoyl)transferase] lipoyllysine 2-oxidoreductase (decarboxylating, acceptor-2-methylpropanoylating) (EC 1.2.4.4, 1.2.4.3), encoded by MAHDIM_00660 and MAHDIM_00665.
- Isobutyryl-CoA + Dihydrolipoamide ⇌ CoA + S-(2-Methylpropionyl)-dihydrolipoamide in the cytosol. 2-methylpropanoyl-CoA:enzyme N6-(dihydrolipoyl)lysine S-(2-methylpropanoyl)transferase (EC 2.3.1.168), encoded by MAHDIM_00655.
- Lipoamide + 2-Methyl-1-hydroxypropyl-TPP ⇌ TPP + S-(2-Methylpropionyl)-dihydrolipoamide in the cytosol. rxn07431 (EC 1.2.4.4, 1.2.4.3), encoded by MAHDIM_00660 and MAHDIM_00665.
- H+ + TPP + 3-Methyl-2-oxobutanoate → CO2 + 2-Methyl-1-hydroxypropyl-TPP in the cytosol. rxn07430 (EC 1.2.4.4, 1.2.4.3), encoded by MAHDIM_00660 and MAHDIM_00665.
- H+ + TPP + 4MOP → CO2 + 3-Methyl-1-hydroxybutyl-TPP in the cytosol. rxn07432 (EC 1.2.4.4, 1.2.4.3), encoded by MAHDIM_00660 and MAHDIM_00665.
- Lipoamide + 3-Methyl-1-hydroxybutyl-TPP ⇌ TPP + S-(3-Methylbutanoyl)-dihydrolipoamide-E in the cytosol. rxn07433 (EC 1.2.4.4, 1.2.4.3), encoded by MAHDIM_00660 and MAHDIM_00665.
- H+ + TPP + 3MOP → CO2 + 2-Methyl-1-hydroxybutyl-TPP in the cytosol. rxn07434 (EC 1.2.4.4, 1.2.4.3), encoded by MAHDIM_00660 and MAHDIM_00665.
- Lipoamide + 2-Methyl-1-hydroxybutyl-TPP ⇌ TPP + S-(2-Methylbutanoyl)-dihydrolipoamide-E in the cytosol. rxn07435 (EC 1.2.4.4, 1.2.4.3), encoded by MAHDIM_00660 and MAHDIM_00665.
- Dihydrolipoamide + 2-Methylbutyryl-CoA ⇌ CoA + S-(2-Methylbutanoyl)-dihydrolipoamide-E in the cytosol. (S)-2-methylbutanoyl-CoA:enzyme N6-(dihydrolipoyl)lysine S-(2-methylbutanoyl)transferase (EC 2.3.1.168), encoded by MAHDIM_00655.
- Isovaleryl-CoA + Dihydrolipoamide ⇌ CoA + S-(3-Methylbutanoyl)-dihydrolipoamide-E in the cytosol. 3-methylbutanoyl-CoA:enzyme N6-(dihydrolipoyl)lysine S-(3-methylbutanoyl)transferase (EC 2.3.1.168), encoded by MAHDIM_00655.
- H+ + 4MOP + Lipoamide → CO2 + S-(3-Methylbutanoyl)-dihydrolipoamide-E in the cytosol. 4-methyl-2-oxopentanoate:[dihydrolipoyllysine-residue (2-methylpropanoyl)transferase] lipoyllysine 2-oxidoreductase (decarboxylating, acceptor-2-methylpropanoylating) (EC 1.2.4.4, 1.2.4.3), encoded by MAHDIM_00660 and MAHDIM_00665.
- H+ + Lipoamide + 3MOP → CO2 + S-(2-Methylbutanoyl)-dihydrolipoamide-E in the cytosol. (S)-3-Methyl-2-oxopentanoate:[dihydrolipoyllysine-residue (2-methylpropanoyl)transferase] lipoyllysine 2-oxidoreductase (decarboxylating, acceptor-2-methylpropanoylating) (EC 1.2.4.4, 1.2.4.3), encoded by MAHDIM_00660 and MAHDIM_00665.
- H+ + NAD + CoA + 2-Oxoadipate → CO2 + NADH + Glutaryl-CoA in the cytosol. 2-oxoadipate dehydrogenase complex (EC 1.8.1.4, 1.6.4.3), encoded by MAHDIM_00650 or MAHDIM_00655 or MAHDIM_11785.
- Dihydrolipoamide + 2-Methylbutyryl-CoA ⇌ CoA + S-(2-Methylbutanoyl)-dihydrolipoamide in the cytosol. branched chain alpha-keto acid dehydrogenase E2 subunit (din3) (EC 2.3.1.168), encoded by MAHDIM_00655.
- Isovaleryl-CoA + Dihydrolipoamide ⇌ CoA + S-(3-Methylbutanoyl)-dihydrolipoamide in the cytosol. branched chain alpha-keto acid dehydrogenase E2 subunit (din3) (EC 2.3.1.168), encoded by MAHDIM_00655.
- NAD + Dihydrolipolprotein ⇌ H+ + NADH + Lipoylprotein in the cytosol. dihydrolipoylprotein:NAD+ oxidoreductase (EC 1.8.1.4, 1.6.4.3), encoded by MAHDIM_00650 or MAHDIM_11785.
- NAD + 2-Oxoglutarate + CoA → CO2 + NADH + Succinyl-CoA in the cytosol. 2-Oxoglutarate dehydrogenase complex (EC 1.8.1.4, 1.6.4.3), encoded by MAHDIM_00650 or MAHDIM_00655 or MAHDIM_11785.
- NAD + Dihydrolipoamide-E ⇌ H+ + NADH + Enzyme N6-(lipoyl)lysine in the cytosol. enzyme N6-(dihydrolipoyl)lysine:NAD+ oxidoreductase (EC 1.8.1.4, 1.6.4.3), encoded by MAHDIM_00650 or MAHDIM_11785.